Purine catabolism in Brevibacterium casei S18
Subsystem of Brevibacterium casei S18 (Tharos-ux/miscoto_tp), a genome-scale metabolic model of Brevibacterium casei S18. It holds 15 reactions and 18 genes.

1. 5aizc decarboxylase, EC 4.1.1.21
   H+ + 5-amino-1-(5-phospho-D-ribosyl)imidazole-4-carboxylate → CO2 + 5-amino-1-(5-phospho-D-ribosyl)imidazole  (cytosol)
   Genes: (g.25726.CDS.652 and g.25726.CDS.527) or g.25726.CDS.652 or g.25726.CDS.527

2. Adenosine deaminase, EC 3.5.4.4
   H2O + H+ + Adenosine → Ammonium + Inosine  (cytosol)
   Genes: g.25726.CDS.2588 or g.25726.CDS.2594

3. purine-nucleoside phosphorylase (Inosine), EC 3.4.2.1
   phosphate + Inosine ⇌ Hypoxanthine + alpha-D-Ribose 1-phosphate  (cytosol)
   Genes: g.25726.CDS.493

4. purine-nucleoside phosphorylase (Deoxyinosine), EC 3.4.2.1
   phosphate + Deoxyinosine ⇌ 2-Deoxy-D-ribose 1-phosphate + Hypoxanthine  (cytosol)
   Genes: g.25726.CDS.493

5. purine-nucleoside phosphorylase (Deoxyadenosine), EC 3.4.2.1
   phosphate + 2-deoxyadenosine ⇌ Adenine + 2-Deoxy-D-ribose 1-phosphate  (cytosol)
   Genes: g.25726.CDS.493

6. purine-nucleoside phosphorylase (Deoxyguanosine), EC 3.4.2.1
   phosphate + Deoxyguanosine ⇌ 2-Deoxy-D-ribose 1-phosphate + Guanine  (cytosol)
   Genes: g.25726.CDS.493

7. guanine deaminase, EC 3.5.4.3
   H2O + H+ + Guanine → Ammonium + Xanthine  (cytosol)
   Genes: g.25726.CDS.1026 or g.25726.CDS.2310 or g.25726.CDS.2594 or g.25726.CDS.2588

8. xanthine phosphoribosyltransferase, EC 2.4.2.22, 2.4.2.8
   5-Phospho-alpha-D-ribose 1-diphosphate + Xanthine → Diphosphate + Xanthosine 5'-phosphate  (cytosol)
   Genes: g.25726.CDS.3103 or g.25726.CDS.353

9. xanthine:NAD+ oxidoreductase Purine metabolism EC:1.17.1.4
   H2O + NAD+ + Xanthine → H+ + NADH + Urate  (cytosol)
   Genes: g.25726.CDS.1222 or (g.25726.CDS.1230 and unknown genes

10. urate[c]:oxygen oxidoreductase, EC 1.7.3.3
   H2O + O2 + Urate ⇌ Hydrogen peroxide + 5-Hydroxyisourate  (cytosol)
   Genes: g.25726.CDS.1917

11. purine-nucleoside phosphorylase (Guanosine), EC 3.4.2.1
   phosphate + Guanosine ⇌ Guanine + alpha-D-Ribose 1-phosphate  (cytosol)
   Genes: g.25726.CDS.493

12. adenosine hydrolase, EC 3.2.2.8
   H2O + Adenosine → Adenine + D-ribose  (cytosol)
   Genes: g.25726.CDS.942 or g.25726.CDS.984

13. allantoinase, EC 3.5.2.5
   H2O + Allantoin → H+ + allantoate  (cytosol)
   Genes: g.25726.CDS.1421

14. 5'-nucleotidase (IMP), EC 3.1.3.5
   H2O + IMP → phosphate + Inosine  (cytosol)
   Genes: g.25726.CDS.255 or g.25726.CDS.1257

15. Ureidoglycine aminohydrolase, EC 3.5.3.26
   H2O + Ureidoglycine ⇌ Ammonium + (-)-Ureidoglycolate  (cytosol)
   Genes: g.25726.CDS.2063

Genes: g.25726.CDS.652, g.25726.CDS.527, g.25726.CDS.2588, g.25726.CDS.2594, g.25726.CDS.942, g.25726.CDS.984, g.25726.CDS.1421, g.25726.CDS.1026, g.25726.CDS.2310, g.25726.CDS.255, g.25726.CDS.1257, g.25726.CDS.493, g.25726.CDS.1917, g.25726.CDS.2063, g.25726.CDS.3103, g.25726.CDS.353, g.25726.CDS.1222, g.25726.CDS.1230